Cardiolipin Biosynthesis CL(8:0/13:0/15:0/18:2(9Z,11Z)) (SMP0668831)

Organism: Rattus norvegicus
Category: Metabolite Pathway / Metabolic
Propagated by homology from SMP0227575

Summary
Cardiolipin (CL) is an important component of the inner mitochondrial membrane where it constitutes about 20% of the total lipid composition. It is essential for the optimal function of numerous enzymes that are involved in mitochondrial energy metabolism (Wikipedia). Cardiolipin biosynthesis occurs mainly in the mitochondria, but there also exists an alternative synthesis route for CDP-diacylglycerol that takes place in the endoplasmic reticulum. This second route may supplement this pathway. All membrane-localized enzymes are coloured dark green in the image. First, dihydroxyacetone phosphate (or glycerone phosphate) from glycolysis is used by the cytosolic enzyme glycerol-3-phosphate dehydrogenase [NAD(+)] to synthesize sn-glycerol 3-phosphate. Second, the mitochondrial outer membrane enzyme glycerol-3-phosphate acyltransferase esterifies an acyl-group to the sn-1 position of sn-glycerol 3-phosphate to form 1-acyl-sn-glycerol 3-phosphate (lysophosphatidic acid or LPA). Third, the enzyme 1-acyl-sn-glycerol-3-phosphate acyltransferase converts LPA into phosphatidic acid (PA or 1,2-diacyl-sn-glycerol 3-phosphate) by esterifying an acyl-group to the sn-2 position of the glycerol backbone. PA is then transferred to the inner mitochondrial membrane to continue cardiolipin synthesis. Fourth, magnesium-dependent phosphatidate cytidylyltransferase catalyzes the conversion of PA into CDP-diacylglycerol. Fifth, CDP-diacylglycerol--glycerol-3-phosphate 3-phosphatidyltransferase synthesizes phosphatidylglycerophosphate (PGP). Sixth, phosphatidylglycerophosphatase and protein-tyrosine phosphatase dephosphorylates PGP to form phosphatidylglycerol (PG). Last, cardiolipin synthase catalyzes the synthesis of cardiolipin by transferring a phosphatidyl group from a second CDP-diacylglycerol to PG. It requires a divalent metal cation cofactor.

References
PMID 15057822, PMID 22673903, PMID 15489334, PMID 15632090